One subsystem of Path2Models BMID000000140509, a genome-scale metabolic model of Pedobacter saltans (strain ATCC 51119 / DSM 12145 / JCM 21818 / LMG 10337 / NBRC 100064 / NCIMB 13643): 1 reaction and 1 gene.
The model assigns no subsystems; reactions are grouped by the KEGG pathway of their KEGG reaction, so a group may be only a fragment of its pathway. Arrows are two-way because the pipeline did not curate directions.

1. R05599, EC 4.2.1.-
   H2O + (E)-2-benzylidenesuccinyl-CoA(5-) <=> 2-carboxymethyl-3-hydroxyphenylpropionyl-CoA  (intracellular)
   Genes: MetaCyc_GHB2_3653_MONOMER

Subsystem: Toluene degradation